One subsystem of SRR9220429.asm1 (Gibbons-Lab/2021_microbiome_course_data), a genome-scale metabolic model of an organism or community that the file does not name: 3 reactions and 2 genes.
The model file names no subsystems; reactions are grouped by the subsystem or pathway that their identifiers have in BiGG, VMH, KEGG or MetaCyc, so a group may be only a fragment of its pathway.

- H2O + Diphosphate → 2 Phosphate + H+ in the cytosol. Inorganic diphosphatase, encoded by k141_1362_89.
- 47 GDP + Polyphosphate 50 → 47 GTP + Inorganic triphosphate in the cytosol. Polyphosphate utilization  GDP dependent, encoded by k141_2007_197.
- 47 ATP + Inorganic triphosphate ⇌ 47 ADP + Polyphosphate 50 in the cytosol. Polyphosphate kinase  PolyP synthesis, encoded by k141_2007_197.

Subsystem: Inorganic polyphosphates metabolism